Selenoamino acid metabolism in an organism or community that the file does not name
Subsystem of SRR9222056.asm1 (Gibbons-Lab/2021_microbiome_course_data), a genome-scale metabolic model of an organism or community that the file does not name. It holds 4 reactions and 2 genes.
The model file names no subsystems; reactions are grouped by the subsystem or pathway that their identifiers have in BiGG, VMH, KEGG or MetaCyc, so a group may be only a fragment of its pathway.

- ATP + H+ + Selenate -> Adenylylselenate + Diphosphate in the cytosol. Selenate adenylyltransferase (EC 2.7.7.4), no gene assigned.
- Adenylylselenate + ATP -> 3'-Phosphoadenylylselenate + ADP + H+ in the cytosol. Adenylyl-selenate kinase (EC 2.7.1.25), no gene assigned.
- O-Acetyl-L-serine + Selenide -> Acetate + Selenocysteine in the cytosol. O3-Acetyl-L-serine acetate-lyase (adding hydrogen sulfide), cytosol (EC 2.5.1.47), encoded by k79_121_43.
- NADPH + Selenocysteine -> L-Alanine + NADP+ + Selenide in the cytosol. Selenocysteine lyase (nadph), encoded by k79_71_30.

Genes: k79_121_43, k79_71_30